One subsystem of Gut microbiome atlas model msp_0376, a genome-scale metabolic model of [Bacteroides] pectinophilus (metagenomic species pangenome msp_0376): 3 reactions.
The model file names no subsystems; reactions are grouped by the subsystem or pathway that their identifiers have in BiGG, VMH, KEGG or MetaCyc, so a group may be only a fragment of its pathway.

1. rxn07679, EC 4.2.1.17, 4.2.1.74
   H2O + trans-2-Enoyl-OPC8-CoA => 3-Hydroxy-OPC8-CoA  (cytosol)

2. rxn07683, EC 4.2.1.17, 4.2.1.74
   H2O + trans-2-Enoyl-OPC6-CoA => 3-Hydroxy-OPC6-CoA  (cytosol)

3. rxn07687, EC 4.2.1.17, 4.2.1.74
   H2O + trans-2-Enoyl-OPC4-CoA => 3-Hydroxy-OPC4-CoA  (cytosol)

Subsystem: alpha-Linolenic acid metabolism